One subsystem of Path2Models BMID000000140226, a genome-scale metabolic model of Streptococcus sanguinis (strain SK36): 10 reactions and 22 genes.
The model assigns no subsystems; reactions are grouped by the KEGG pathway of their KEGG reaction, so a group may be only a fragment of its pathway. Arrows are two-way because the pipeline did not curate directions.

1. acetyl-CoA:acetoacetyl-CoA C-acetyltransferase (thioester-hydrolysing, carboxymethyl-forming), EC 2.3.3.10, 4.1.3.5
   H(+) + CoA + (3S)-3-hydroxy-3-methylglutaryl-CoA(5-) ⇌ acetoacetyl-CoA(4-) + H2O + acetyl-CoA(4-)  (intracellular)
   Genes: SSA_0338

2. Acetyl-CoA:formate C-acetyltransferase, EC 1.97.1.4, 2.3.1.54
   CoA + pyruvate ⇌ acetyl-CoA(4-) + formate  (intracellular)
   Genes: SSA_0285 or SSA_0342 or SSA_1137 or SSA_1138 or SSA_1139 or SSA_1140 or SSA_1174 or SSA_1175 or SSA_1176 or SSA_1178 or MetaCyc_GHEN_313_MONOMER or MetaCyc_GHEN_369_MONOMER

3. pyruvate:ferredoxin 2-oxidoreductase (CoA-acetylating), EC 1.2.7.-, 1.2.7.1
   H(+) + CO(2) + reduced ferredoxin + acetyl-CoA(4-) ⇌ CoA + oxidized ferredoxin + pyruvate  (intracellular)
   Genes: SSA_0285 or SSA_0342 or SSA_1137 or SSA_1138 or SSA_1139 or SSA_1140 or SSA_1174 or SSA_1175 or SSA_1176 or SSA_1178

4. pyruvate:pyruvate acetaldehydetransferase (decarboxylating), EC 2.2.1.6, 4.1.3.18
   H(+) + 2 pyruvate ⇌ CO(2) + 2-acetyllactate  (intracellular)
   Genes: SSA_1969 or SSA_1970 or MetaCyc_GHEN_1941_MONOMER or MetaCyc_GHEN_1942_MONOMER

5. 2-Acetolactate carboxy-lyase, EC 4.1.1.5
   H(+) + 2-acetyllactate ⇌ CO(2) + (R)-acetoin  (intracellular)
   Genes: SSA_0901 or MetaCyc_GHEN_898_MONOMER

6. butanal:NAD+ oxidoreductase (CoA-acylating), EC 1.2.1.10, 1.2.1.57
   H(+) + NADH(2-) + butanoyl-CoA ⇌ butanal + CoA + NAD(+)  (intracellular)
   Genes: SSA_0068

7. R03544, EC 1.1.1.-
   H(+) + NADH(2-) + butanal ⇌ butan-1-ol + NAD(+)  (intracellular)
   Genes: SSA_1386

8. R03545, EC 1.1.1.-
   H(+) + butanal + NADPH ⇌ butan-1-ol + NADP(+)  (intracellular)
   Genes: SSA_1386 or MetaCyc_GHEN_85_MONOMER

9. butanal:NADP+ oxidoreductase (CoA-acylating), EC 1.2.1.10, 1.2.1.57
   H(+) + butanoyl-CoA + NADPH ⇌ butanal + CoA + NADP(+)  (intracellular)
   Genes: MetaCyc_GHEN_85_MONOMER

10. (S)-3-Hydroxybutanoyl-CoA hydro-lyase, EC 4.2.1.-, 4.2.1.116, 4.2.1.17, 4.2.1.55
   H2O + crotonoyl-CoA(4-) ⇌ (S)-3-hydroxybutanoyl-CoA(4-)  (intracellular)

Genes: SSA_0338, SSA_1969, SSA_1970, MetaCyc_GHEN_1941_MONOMER, MetaCyc_GHEN_1942_MONOMER, SSA_0285, SSA_0342, SSA_1137, SSA_1138, SSA_1139, SSA_1140, SSA_1174, SSA_1175, SSA_1176, SSA_1178, MetaCyc_GHEN_313_MONOMER, MetaCyc_GHEN_369_MONOMER, SSA_0068, SSA_1386, MetaCyc_GHEN_85_MONOMER, SSA_0901, MetaCyc_GHEN_898_MONOMER

Subsystem: Butanoate metabolism